Cofactor and Prosthetic Group Biosynthesis in an organism or community that the file does not name (part 2 of 2)
Subsystem of 125 (SBRG/bigg_models), a genome-scale metabolic model of an organism or community that the file does not name. It holds 228 reactions and 180 genes.

reaction | equation | compartment | EC | gene rule | PMID
Coproporphyrinogen oxidase (O2 required) | O2 + 2 H+ + Coproporphyrinogen III -> Protoporphyrinogen IX + 2 H2O + 2 CO2 | cytosol | 1.3.3.3 | ECB_02336 | -
Protoporphyrinogen oxidase (aerobic) | 1.5 O2 + Protoporphyrinogen IX -> 3 H2O + Protoporphyrin | cytosol | 1.3.3.4 | ECB_03741 | -
Protoporphyrinogen oxidase (anaerobic) | Protoporphyrinogen IX + 3 Fumarate -> 3 Succinate + Protoporphyrin | cytosol | 1.3.3.4 | ECB_03741 | -
Oxygen Independent coproporphyrinogen-III oxidase | 2 S-Adenosyl-L-methionine + Coproporphyrinogen III -> 2 L-Methionine + Protoporphyrinogen IX + 2 CO2 + 2 5'-Deoxyadenosine | cytosol | 1.3.98.3, 1.3.99.22 | ECB_03752 | -
O-Phospho-4-hydroxy-L-threonine:2-oxoglutarate aminotransferase | L-Glutamate + 2-Oxo-3-hydroxy-4-phosphobutanoate <-> O-Phospho-4-hydroxy-L-threonine + 2-Oxoglutarate | cytosol | 2.6.1.52 | ECB_00911 | -
2-succinyl-5-enolpyruvyl-6-hydroxy-3-cyclohexene-1-carboxylate synthase | Isochorismate + H+ + 2-Oxoglutarate -> 2-succinyl-5-enolpyruvyl-6-hydroxy-3-cyclohexene-1-carboxylate + CO2 | cytosol | 2.2.1.9 | ECB_02191 | -
2-succinyl-6-hydroxy-2,4-cyclohexadiene 1-carboxylate synthase | 2-succinyl-5-enolpyruvyl-6-hydroxy-3-cyclohexene-1-carboxylate -> Pyruvate + 2-Succinyl-6-hydroxy-2,4-cyclohexadiene-1-carboxylate | cytosol | 4.2.99.20 | ECB_02190 | -
O-succinylbenzoate-CoA synthase | 2-Succinyl-6-hydroxy-2,4-cyclohexadiene-1-carboxylate -> H2O + o-Succinylbenzoate | cytosol | 4.2.1.113 | ECB_02188 | -
O-succinylbenzoate-CoA ligase | Coenzyme A + ATP + o-Succinylbenzoate -> AMP + Diphosphate + O-Succinylbenzoyl-CoA | cytosol | 6.2.1.26 | ECB_02187 | -
1,4-dihydroxy-2-napthoyl-CoA synthase | O-Succinylbenzoyl-CoA + H+ -> H2O + 1,4-dihydroxy-2-napthoyl-CoA | cytosol | - | ECB_02189 | -
1,4-dihydroxy-2-napthoyl-CoA thioesterase | H2O + 1,4-dihydroxy-2-napthoyl-CoA -> Coenzyme A + 1,4-Dihydroxy-2-naphthoate + H+ | cytosol | - | ECB_00696 | -
Naphthoate synthase | O-Succinylbenzoyl-CoA -> 1,4-Dihydroxy-2-naphthoate + Coenzyme A | cytosol | 4.1.3.36 | ECB_02189 | -
4-Hydroxy-L-threonine synthase | H2O + O-Phospho-4-hydroxy-L-threonine -> 4-Hydroxy-L-threonine + Phosphate | cytosol | 4.2.3, 4.2.3.1 | ECB_00004 | -
4-Hydroxy-L-threonine kinase | 4-Hydroxy-L-threonine + ATP -> H+ + ADP + O-Phospho-4-hydroxy-L-threonine | cytosol | 2.7.1 | ECB_00003 | -
4-amino-2-methyl-5-phosphomethylpyrimidine synthetase | H2O + 5-amino-1-(5-phospho-D-ribosyl)imidazole + Nicotinamide adenine dinucleotide -> Nicotinamide adenine dinucleotide - reduced + 4-Amino-2-methyl-5-phosphomethylpyrimidine + 3 H+ + 2 Formate | cytosol | - | ECB_03871 | -
Phosphomethylpyrimidine kinase | 4-Amino-2-methyl-5-phosphomethylpyrimidine + ATP -> ADP + 2-Methyl-4-amino-5-hydroxymethylpyrimidine diphosphate | cytosol | 2.7.4.7 | ECB_02031 | -
2-Methyl-4-amino-5-hydroxymethylpyrimidine diphosphatase | H2O + 2-Methyl-4-amino-5-hydroxymethylpyrimidine diphosphate -> H+ + 4-Amino-2-methyl-5-phosphomethylpyrimidine + Phosphate | cytosol | - | ECB_00398 or ECB_01132 | -
Aspartate 1-decarboxylase | H+ + L-Aspartate -> CO2 + beta-Alanine | cytosol | 4.1.1.11, 4.1.1.15 | ECB_00130 | -
Pantothenate synthase | (R)-Pantoate + beta-Alanine + ATP -> Diphosphate + H+ + AMP + (R)-Pantothenate | cytosol | 6.3.2.1 | ECB_00132 | -
Pantothenate kinase | (R)-Pantothenate + ATP -> D-4'-Phosphopantothenate + H+ + ADP | cytosol | 2.7.1.33 | ECB_03855 | -
Phosphopantothenate-cysteine ligase | L-Cysteine + D-4'-Phosphopantothenate + CTP -> H+ + CMP + N-((R)-4-Phosphopantothenoyl)-L-cysteine + Diphosphate | cytosol | 6.3.2.5 | ECB_03496 | -
Phosphopantothenoylcysteine decarboxylase | N-((R)-4-Phosphopantothenoyl)-L-cysteine + H+ -> CO2 + Pantetheine 4'-phosphate | cytosol | 4.1.1.36 | ECB_03496 | -
Pantetheine-phosphate adenylyltransferase | Pantetheine 4'-phosphate + H+ + ATP -> Diphosphate + Dephospho-CoA | cytosol | 2.7.7.3 | ECB_03491 | -
Dephospho-CoA kinase | ATP + Dephospho-CoA -> Coenzyme A + ADP + H+ | cytosol | 2.7.1.24 | ECB_00103 | -
Triphosphoribosyl-dephospho-CoA synthase | Dephospho-CoA + ATP -> Adenine + 2'-(5''-triphosphoribosyl)-3'-dephospho-CoA | cytosol | 2.4.2.52 | ECB_00581 | -
L-aspartate oxidase | L-Aspartate + Ubiquinone-8 -> Iminoaspartate + H+ + Ubiquinol-8 | cytosol | - | ECB_02468 | -
Quinolinate synthase | Iminoaspartate + Dihydroxyacetone phosphate -> Quinolinate + 2 H2O + Phosphate | cytosol | 2.5.1.72 | ECB_00703 | -
Nicotinate-nucleotide diphosphorylase (carboxylating) | Quinolinate + 5-Phospho-alpha-D-ribose 1-diphosphate + 2 H+ -> Nicotinate D-ribonucleotide + CO2 + Diphosphate | cytosol | 2.4.2.19 | ECB_00108 | -
Nicotinate-nucleotide dimethylbenzimidazole phosphoribosyltransferase | Nicotinate D-ribonucleotide + 5,6-Dimethylbenzimidazole -> N1-(5-Phospho-alpha-D-ribosyl)-5,6-dimethylbenzimidazole + Nicotinate + H+ | cytosol | 2.4.2.21 | ECB_01900 | -
Alpha-ribazole 5-phosphate phosphatase | N1-(5-Phospho-alpha-D-ribosyl)-5,6-dimethylbenzimidazole + H2O -> N1-(alpha-D-ribosyl)-5,6-dimethylbenzimidazole + Phosphate | cytosol | 3.1.3.73 | ECB_00607 | -
Adenosylcobalamin 5'-phosphate synthase | N1-(alpha-D-ribosyl)-5,6-dimethylbenzimidazole + Adenosine-GDP-cobinamide -> Adenosylcobalamin + H+ + GMP | cytosol | 2.7.8.26 | ECB_01901 | -
Cob(I)alamin adenosyltransferase | Cob(I)alamin + H+ + ATP <-> Adenosylcobalamin + Inorganic triphosphate | cytosol | 2.5.1.17 | ECB_01246 | -
Cobinamide adenyltransferase | Cobinamide + H+ + ATP <-> Adenosyl cobinamide + Inorganic triphosphate | cytosol | 2.5.1.17 | ECB_01246 | -
Adenosyl cobinamide kinase | Adenosyl cobinamide + ATP -> H+ + ADP + Adenosyl cobinamide phosphate | cytosol | 2.7.1.156 | ECB_01902 | -
Adenosyl cobinamide phosphate guanyltransferase | GTP + Adenosyl cobinamide phosphate + H+ -> Adenosine-GDP-cobinamide + Diphosphate | cytosol | 2.7.7.62 | ECB_01902 | -
Adenosylcobalamin phosphate synthase | N1-(5-Phospho-alpha-D-ribosyl)-5,6-dimethylbenzimidazole + Adenosine-GDP-cobinamide -> Adenosylcobalamin-phosphate + H+ + GMP | cytosol | - | ECB_01901 | -
Adenosylcobalamin phosphate phosphatase | H2O [periplasm] + Adenosylcobalamin-phosphate [cytosol] -> Phosphate [periplasm] + Adenosylcobalamin [cytosol] | several | - | ECB_00607 | -
Nicotinic acid mononucleotide pyrophosphorylase | Nicotinate + H2O + 5-Phospho-alpha-D-ribose 1-diphosphate + ATP -> Nicotinate D-ribonucleotide + ADP + Diphosphate + Phosphate | cytosol | 6.3.4.21 | ECB_00935 | -
L-aspartate oxidase | L-Aspartate + Menaquinone 8 -> Menaquinol 8 + H+ + Iminoaspartate | cytosol | - | ECB_02468 | -
L-aspartate oxidase | Fumarate + L-Aspartate -> Succinate + Iminoaspartate + H+ | cytosol | 1.5.99 | ECB_02468 | -
L-aspartate oxidase | O2 + L-Aspartate -> Iminoaspartate + H+ + Hydrogen peroxide | cytosol | 1.4.3.16 | ECB_02468 | -
Chorismate pyruvate lyase | chorismate -> Pyruvate + 4-Hydroxybenzoate | cytosol | 4.1.3.40 | ECB_03911 | -
Cyclic pyranopterin monophosphate synthase | H2O + GTP -> cyclic pyranopterin monophosphate + Diphosphate | cytosol | 4.1.99.18 | ECB_00748 and ECB_00750 | -
3,4-Dihydroxy-2-butanone-4-phosphate synthase | D-Ribulose 5-phosphate -> H+ + Formate + 3,4-dihydroxy-2-butanone 4-phosphate | cytosol | 4.1.99.12 | ECB_02913 | -
Riboflavin synthase | 3,4-dihydroxy-2-butanone 4-phosphate + 4-(1-D-Ribitylamino)-5-aminouracil -> Phosphate + 6,7-Dimethyl-8-(1-D-ribityl)lumazine + 2 H2O | cytosol | 2.5.1.78, 2.5.1.9 | ECB_01633 | -
Riboflavin synthase | 2 6,7-Dimethyl-8-(1-D-ribityl)lumazine -> Riboflavin + 4-(1-D-Ribitylamino)-5-aminouracil | cytosol | 2.5.1.9 | ECB_00363 | -
Flavin reductase | Riboflavin + Nicotinamide adenine dinucleotide phosphate - reduced + H+ -> Reduced riboflavin + Nicotinamide adenine dinucleotide phosphate | cytosol | 1.5.1.30, 1.5.1.41 | ECB_03735 or (ECB_02608 and ECB_02609) | -
Flavin reductase (NAD) | Nicotinamide adenine dinucleotide - reduced + H+ + Riboflavin -> Reduced riboflavin + Nicotinamide adenine dinucleotide | cytosol | 1.5.1.36, 1.5.1.41 | ECB_03735 | -
Riboflavin kinase | Riboflavin + ATP -> H+ + ADP + FMN | cytosol | 2.7.1.26 | ECB_00029 | -
FMN adenylyltransferase | ATP + H+ + FMN -> Flavin adenine dinucleotide oxidized + Diphosphate | cytosol | 2.7.7.2 | ECB_00029 | -
FMN reductase | H+ + FMN + Nicotinamide adenine dinucleotide - reduced -> Nicotinamide adenine dinucleotide + Reduced FMN | cytosol | 1.5.1.-, 1.5.1.36, 1.5.1.39 | ECB_00941 or ECB_03735 | -
FMN reductase | Nicotinamide adenine dinucleotide phosphate - reduced + H+ + FMN -> Nicotinamide adenine dinucleotide phosphate + Reduced FMN | cytosol | 1.5.1.-, 1.5.1.38, 1.5.1.39 | ECB_03735 or ECB_00941 or (ECB_02608 and ECB_02609) | -
2,3-dihydroxybenzoylserine hydrolase | H2O + 2,3-dihydroxybenzoylserine -> 2,3-Dihydroxybenzoate + L-Serine | cytosol | - | - | -
2,3-dihydro-2,3-dihydroxybenzoate dehydrogenase | 2,3-Dihydro-2,3-dihydroxybenzoate + Nicotinamide adenine dinucleotide <-> Nicotinamide adenine dinucleotide - reduced + H+ + 2,3-Dihydroxybenzoate | cytosol | 1.3.1.28 | ECB_00563 | -
2,3-dihydroxybenzoate adenylate synthase | 2,3-Dihydroxybenzoate + H+ + ATP -> (2,3-Dihydroxybenzoyl)adenylate + Diphosphate | cytosol | 2.7.7.58 | ECB_00561 | -
Enterochelin synthase | 3 (2,3-Dihydroxybenzoyl)adenylate + 3 L-seryl-AMP -> 9 H+ + 6 AMP + Enterochelin | cytosol | - | ECB_00549 | -
(L-seryl)adenylate synthase | H+ + ATP + L-Serine <-> Diphosphate + L-seryl-AMP | cytosol | - | ECB_00553 | -
1-Deoxy-D-xylulose kinase | 1-deoxy-D-xylulose + ATP -> H+ + 1-deoxy-D-xylulose 5-phosphate + ADP | cytosol | 2.7.1 | ECB_03416 | -
Erythrose 4-phosphate dehydrogenase | H2O + Nicotinamide adenine dinucleotide + D-Erythrose 4-phosphate <-> Nicotinamide adenine dinucleotide - reduced + 2 H+ + 4-Phospho-D-erythronate | cytosol | 1.2.1.72 | ECB_02758 or ECB_01748 | -
Erythronate 4-phosphate (4per) dehydrogenase | 4-Phospho-D-erythronate + Nicotinamide adenine dinucleotide <-> 2-Oxo-3-hydroxy-4-phosphobutanoate + H+ + Nicotinamide adenine dinucleotide - reduced | cytosol | 1.1.1.290 | ECB_02245 | -
FAD reductase | Flavin adenine dinucleotide oxidized + Nicotinamide adenine dinucleotide - reduced + H+ -> Nicotinamide adenine dinucleotide + Flavin adenine dinucleotide reduced | cytosol | 1.5.1.36, 1.5.1.37, 1.5.1.45 | ECB_03735 | -
FAD reductase | Flavin adenine dinucleotide oxidized + Nicotinamide adenine dinucleotide phosphate - reduced + H+ -> Flavin adenine dinucleotide reduced + Nicotinamide adenine dinucleotide phosphate | cytosol | 1.5.1.30, 1.5.1.45 | ECB_02608 and ECB_02609 | -
GDP diphosphokinase | GDP + ATP -> H+ + Guanosine 3',5'-bis(diphosphate) + AMP | cytosol | 2.7.6.5 | ECB_02629 or ECB_03507 | -
Guanosine-3',5'-bis(diphosphate) 3'-diphosphatase | H2O + Guanosine 3',5'-bis(diphosphate) -> GDP + Diphosphate | cytosol | 3.1.7.2 | ECB_03507 | -
Glutathione hydralase (periplasmic) | H2O + Reduced glutathione -> L-Glutamate + Cys-Gly | periplasm | 3.4.19, 3.4.19.13 | ECB_03296 | -
GTP cyclohydrolase I | GTP + H2O -> H+ + 2-Amino-4-hydroxy-6-(erythro-1,2,3-trihydroxypropyl)dihydropteridine triphosphate + Formate | cytosol | 3.5.4.16 | ECB_02082 | -
6-carboxy-5,6,7,8-tetrahydropterin synthase | H2O + 2-Amino-4-hydroxy-6-(erythro-1,2,3-trihydroxypropyl)dihydropteridine triphosphate -> H+ + 6-carboxy-5,6,7,8-tetrahydropterin + Inorganic triphosphate + Acetaldehyde | cytosol | 4.1.2.50 | ECB_02610 | -
7-deaza-7-carboxyguanine synthase | H+ + 6-carboxy-5,6,7,8-tetrahydropterin -> Ammonium + 7-deaza-7-carboxyguanine | cytosol | 4.3.99.3 | - | -
7-cyano-7-carbaguanine synthase | Ammonium + 7-deaza-7-carboxyguanine + ATP -> H2O + ADP + H+ + 7-cyano-7-carbaguanine + Phosphate | cytosol | 6.3.4.20 | ECB_00396 | -
7-cyano-7-deazaguanine reductase | 2 Nicotinamide adenine dinucleotide phosphate - reduced + 3 H+ + 7-cyano-7-carbaguanine -> 2 Nicotinamide adenine dinucleotide phosphate + 7-aminomethyl-7-deazaguanine | cytosol | 1.7.1.13 | ECB_02639 | -
Dihydroneopterin triphosphate 2'-epimerase | 2-Amino-4-hydroxy-6-(erythro-1,2,3-trihydroxypropyl)dihydropteridine triphosphate <-> dihydromonapterin-triphosphate | cytosol | 5.1.99. | ECB_02228 | -
Dihydroneopterin triphosphate pyrophosphatase | H2O + 2-Amino-4-hydroxy-6-(erythro-1,2,3-trihydroxypropyl)dihydropteridine triphosphate -> Dihydroneopterin monophosphate + H+ + Diphosphate | cytosol | 3.6.1.67 | ECB_00100 or ECB_01836 | -
Dihydroneopterin monophosphate dephosphorylase | Dihydroneopterin monophosphate + H2O -> Dihydroneopterin + Phosphate | cytosol | 3.6.1, 3.6.1.- | - | -
Dihydroneopterin aldolase reversible | Dihydroneopterin <-> Glycolaldehyde + 6-hydroxymethyl dihydropterin | cytosol | 4.1.2.25 | ECB_02928 | -
6-hydroxymethyl-dihydropterin pyrophosphokinase | 6-hydroxymethyl dihydropterin + ATP -> 6-hydroxymethyl-dihydropterin pyrophosphate + H+ + AMP | cytosol | 2.7.6.3 | ECB_00141 | -
Dihydroneopterin epimerase | Dihydroneopterin <-> Dihydromonapterin | cytosol | - | ECB_02928 | -
Dihydromonapterin reductase | Dihydromonapterin + Nicotinamide adenine dinucleotide phosphate - reduced + H+ -> Tetrahydromonapterin + Nicotinamide adenine dinucleotide phosphate | cytosol | - | ECB_01575 | -
GTP cyclohydrolase II (25drapp) | GTP + 3 H2O -> Diphosphate + Formate + 2,5-Diamino-6-(ribosylamino)-4-(3H)-pyrimidinone 5'-phosphate + 2 H+ | cytosol | 3.5.4.25 | ECB_01254 | -
Diaminohydroxyphosphoribosylaminopryrimidine deaminase (25drapp) | H+ + H2O + 2,5-Diamino-6-(ribosylamino)-4-(3H)-pyrimidinone 5'-phosphate -> Ammonium + 5-Amino-6-(5'-phosphoribosylamino)uracil | cytosol | 3.5.4.26 | ECB_00362 | -
5-amino-6-(5-phosphoribosylamino)uracil reductase | Nicotinamide adenine dinucleotide phosphate - reduced + H+ + 5-Amino-6-(5'-phosphoribosylamino)uracil -> Nicotinamide adenine dinucleotide phosphate + 5-Amino-6-(5'-phosphoribitylamino)uracil | cytosol | 1.1.1.193 | ECB_00362 | -
Pyrimidine phosphatase | H2O + 5-Amino-6-(5'-phosphoribitylamino)uracil -> Phosphate + 4-(1-D-Ribitylamino)-5-aminouracil | cytosol | 3.1.3.-, 3.1.3.104 | - | -
GTP diphosphokinase | GTP + ATP -> H+ + AMP + Guanosine 3'-diphosphate 5'-triphosphate | cytosol | 2.7.6.5 | ECB_02629 | -
Guanosine 3'-diphosphate 5'-triphosphate 3'-diphosphatase | H2O + Guanosine 3'-diphosphate 5'-triphosphate -> Diphosphate + GTP | cytosol | 3.1.7.2 | ECB_03507 | -
Guanosine-5'-triphosphate,3'-diphosphate diphosphatase | Guanosine 3'-diphosphate 5'-triphosphate + H2O -> Guanosine 3',5'-bis(diphosphate) + H+ + Phosphate | cytosol | 3.6.1.11, 3.6.1.40 | ECB_03657 | -
Hydroxyethylthiazole kinase | 4-Methyl-5-(2-hydroxyethyl)-thiazole + ATP -> 4-Methyl-5-(2-phosphoethyl)-thiazole + H+ + ADP | cytosol | 2.7.1.50 | ECB_02032 | -
Hydroxymethylpyrimidine kinase (ATP) | 4-Amino-5-hydroxymethyl-2-methylpyrimidine + ATP -> H+ + 4-Amino-2-methyl-5-phosphomethylpyrimidine + ADP | cytosol | 2.7.1.49 | ECB_02031 or ECB_02318 | -
Isochorismate synthase | chorismate <-> Isochorismate | cytosol | 5.4.4.2 | ECB_02192 | -
Isochorismatase | H2O + Isochorismate -> Pyruvate + 2,3-Dihydro-2,3-dihydroxybenzoate | cytosol | 3.3.2.1 | ECB_00562 | -
ICHORSi | chorismate -> Isochorismate | cytosol | - | ECB_00560 | -
Lipoate-ATP adenylate transferase | Lipoate + ATP -> Diphosphate + lipoyl-AMP | cytosol | 2.7.7.63, 6.3.1.20 | ECB_04262 | -
Lipoyl-adenylate protein ligase | lipoyl-AMP -> lipoate (protein bound) + AMP | cytosol | - | ECB_04262 | -
Lipoyl(octanoyl) transferase | H+ + Octanoyl-ACP (n-C8:0ACP) -> acyl carrier protein + octanoate (protein bound) | cytosol | - | ECB_00599 | -
Malonyl-CoA methyltransferase | S-Adenosyl-L-methionine + Malonyl-CoA -> S-Adenosyl-L-homocysteine + malonyl-CoA methyl ester | cytosol | - | ECB_00744 | -
3-Oxo-glutaryl-[ACP] methyl ester synthase | H+ + Malonyl-[acyl-carrier protein] + malonyl-CoA methyl ester -> Coenzyme A + 3-Oxo-glutaryl-[acyl-carrier protein] methyl ester + CO2 | cytosol | - | ECB_01087 | -
3-Oxo-glutaryl-[ACP] methyl ester reductase | Nicotinamide adenine dinucleotide phosphate - reduced + H+ + 3-Oxo-glutaryl-[acyl-carrier protein] methyl ester -> Nicotinamide adenine dinucleotide phosphate + 3-Hydroxyglutaryl-[acyl-carrier protein] methyl ester | cytosol | - | ECB_01089 | -
3-Oxo-glutaryl-[ACP] methyl ester dehydratase | 3-Hydroxyglutaryl-[acyl-carrier protein] methyl ester -> H2O + Enoylglutaryl-[acyl-carrier protein] methyl ester | cytosol | 4.2.1.59 | ECB_00178 | -
Enoylglutaryl-[ACP] methyl ester reductase | Enoylglutaryl-[acyl-carrier protein] methyl ester + Nicotinamide adenine dinucleotide phosphate - reduced + H+ -> Glutaryl-[acyl-carrier protein] methyl ester + Nicotinamide adenine dinucleotide phosphate | cytosol | 1.3.1.10 | ECB_01265 | -
3-Oxo-pimeloyl-[ACP] methyl ester synthase | Malonyl-[acyl-carrier protein] + H+ + Glutaryl-[acyl-carrier protein] methyl ester -> acyl carrier protein + CO2 + 3-Oxo-pimeloyl-[acyl-carrier protein] methyl ester | cytosol | - | ECB_02248 | -
3-Oxo-pimeloyl-[ACP] methyl ester reductase | H+ + Nicotinamide adenine dinucleotide phosphate - reduced + 3-Oxo-pimeloyl-[acyl-carrier protein] methyl ester -> Nicotinamide adenine dinucleotide phosphate + 3-Hydroxypimeloyl-[acyl-carrier protein] methyl ester | cytosol | - | ECB_01089 | -
3-Oxo-pimeloyl-[ACP] methyl ester dehydratase | 3-Hydroxypimeloyl-[acyl-carrier protein] methyl ester -> H2O + Enoylpimeloyl-[acyl-carrier protein] methyl ester | cytosol | 4.2.1.59 | ECB_00178 | -
Enoylpimeloyl-[ACP] methyl ester reductase | Enoylpimeloyl-[acyl-carrier protein] methyl ester + Nicotinamide adenine dinucleotide phosphate - reduced + H+ -> Pimeloyl-[acyl-carrier protein] methyl ester + Nicotinamide adenine dinucleotide phosphate | cytosol | 1.3.1.10 | ECB_01265 | -
Pimeloyl-[ACP] methyl ester esterase | H2O + Pimeloyl-[acyl-carrier protein] methyl ester -> Methanol + Pimeloyl-[acyl-carrier protein] | cytosol | 3.1.1.85 | ECB_03264 | -
3-methyl-2-oxobutanoate hydroxymethyltransferase | 5,10-Methylenetetrahydrofolate + H2O + 3-Methyl-2-oxobutanoate -> 2-Dehydropantoate + 5,6,7,8-Tetrahydrofolate | cytosol | 2.1.2.11 | ECB_00133 | -
2-dehydropantoate 2-reductase | Nicotinamide adenine dinucleotide phosphate - reduced + H+ + 2-Dehydropantoate -> Nicotinamide adenine dinucleotide phosphate + (R)-Pantoate | cytosol | 1.1.1.169 | ECB_00373 or ECB_03652 | -
NAD diphosphatase | H2O + Nicotinamide adenine dinucleotide -> 2 H+ + NMN + AMP | cytosol | 3.6.1.22, 3.6.1.9 | ECB_03873 or ECB_02311 | -
Nicotinamide-nucleotide adenylyltransferase | NMN + ATP + H+ -> Nicotinamide adenine dinucleotide + Diphosphate | cytosol | 2.7.7.1, 2.7.7.18 | ECB_04266 or ECB_00608 | -
Nicotinamide-nucleotide amidase | NMN + H2O -> Nicotinate D-ribonucleotide + Ammonium | cytosol | 3.5.1.42 | - | -
NMN nucleosidase | H2O + NMN -> Nicotinamide + H+ + alpha-D-Ribose 5-phosphate | cytosol | 3.2.2.14 | - | -
Nicotinamidase | H2O + Nicotinamide -> Ammonium + Nicotinate | cytosol | 3.5.1.19 | ECB_01737 | -
NAD kinase | Nicotinamide adenine dinucleotide + ATP -> ADP + Nicotinamide adenine dinucleotide phosphate + H+ | cytosol | 2.7.1.23 | ECB_02503 | -
NAD nucleosidase | H2O + Nicotinamide adenine dinucleotide -> H+ + Nicotinamide + ADPribose | cytosol | 3.2.2.5, 3.2.2.6, 3.5.1.- | - | -
NADP phosphatase | H2O + Nicotinamide adenine dinucleotide phosphate -> Nicotinamide adenine dinucleotide + Phosphate | cytosol | 3.1.3.-, 3.1.3.1, 3.1.3.2 | - | -
NAD synthase (nh3) | Ammonium + Deamino-NAD+ + ATP -> H+ + AMP + Nicotinamide adenine dinucleotide + Diphosphate | cytosol | 6.3.1.5, 6.3.5.1 | ECB_01709 | -
Octanoate non-lipoylated apo domain ligase | octanoate (n-C8:0) + ATP + H+ -> Diphosphate + octanoate (protein bound) + AMP | cytosol | - | ECB_04262 | -
Thiamine kinase | Thiamin + ATP -> ADP + Thiamin monophosphate + H+ | cytosol | 2.7.1.89 | ECB_01102 | -
Tyrosine lyase | S-Adenosyl-L-methionine + L-Tyrosine + Nicotinamide adenine dinucleotide phosphate - reduced -> 5'-Deoxyadenosine + L-Methionine + H+ + dehydroglycine + p-Cresol + Nicotinamide adenine dinucleotide phosphate | cytosol | 4.1.99.19 | ECB_03867 | -
Biotin sulfoxide reductase | d-biotin d-sulfoxide + H+ + Nicotinamide adenine dinucleotide - reduced -> H2O + Biotin + Nicotinamide adenine dinucleotide | cytosol | - | ECB_03401 | -
Nmn hydrolysis | NMN + H2O -> Phosphate + N-Ribosylnicotinamide | extracellular | 3.1.3.-, 3.1.3.5 | ECB_02610 | -
Ribosylnicotinamide kinase | N-Ribosylnicotinamide + ATP -> NMN + H+ + ADP | cytosol | 2.7.1.22 | ECB_04266 | -
Biotin sulfoxide reductase | d-biotin d-sulfoxide + H+ + Nicotinamide adenine dinucleotide phosphate - reduced -> Nicotinamide adenine dinucleotide phosphate + H2O + Biotin | cytosol | 1.-.-.- | ECB_03401 | -